Glycerophospholipid metabolism in Clostridium saudiense (metagenomic species pangenome msp_0362)
Subsystem of Gut microbiome atlas model msp_0362, a genome-scale metabolic model of Clostridium saudiense (metagenomic species pangenome msp_0362). It holds 13 reactions.
The model file names no subsystems; reactions are grouped by the subsystem or pathway that their identifiers have in BiGG, VMH, KEGG or MetaCyc, so a group may be only a fragment of its pathway.

1. sn-Glycero-3-phosphocholine glycerophosphohydrolase, EC 3.1.4.2, 3.1.4.46
   H2O + Glycerophosphocholine -> Glycerol-3-phosphate + Choline  (cytosol)

2. sn-Glycerol-3-phosphate:(acceptor) 2-oxidoreductase, EC 1.1.99.5
   FAD + Glycerol-3-phosphate <-> Glycerone-phosphate + FADH2  (cytosol)

3. sn-Glycerol-3-phosphate:NAD+ 2-oxidoreductase, EC 1.1.1.8, 1.1.1.94, 1.1.1.261
   NADH + H+ + Glycerone-phosphate -> NAD + Glycerol-3-phosphate  (cytosol)

4. CTP:sn-glycerol-3-phosphate cytidylyltransferase, EC 2.7.7.39
   CTP + Glycerol-3-phosphate <-> PPi + CDPglycerol  (cytosol)

5. CDPdiacylglycerol:sn-glycerol-3-phosphate 3-phosphatidyltransferase, EC 2.7.8.5
   Glycerol-3-phosphate + CDP-diacylglycerol -> CMP + Phosphatidylglycerophosphate  (cytosol)

6. Phosphatidylglycerophosphate phosphohydrolase, EC 3.1.3.27
   H2O + Phosphatidylglycerophosphate -> Phosphate + H+ + Phosphatidylglycerol  (cytosol)

7. cardiolipin synthase, EC 2.7.8.-
   2 Phosphatidylglycerol <-> Glycerol + Cardiolipin  (cytosol)

8. ATP:choline phosphotransferase, EC 2.7.1.32
   ATP + Choline -> ADP + Phosphocholine  (cytosol)

9. CTP:choline-phosphate cytidylyltransferase, EC 2.7.7.15
   CTP + Phosphocholine <-> PPi + CDPcholine  (cytosol)

10. sn-Glycero-3-phosphoethanolamine glycerophosphohydrolase, EC 3.1.4.2, 3.1.4.46
   H2O + Glycerophosphoethanolamine -> Glycerol-3-phosphate + Aminoethanol  (cytosol)

11. ATP:ethanolamine O-phosphotransferase, EC 2.7.1.82
   ATP + Aminoethanol -> ADP + Phosphoethanolamine  (cytosol)

12. CTP:phosphatidate cytidyltransferase, EC 2.7.7.41
   CTP + 1,2-diacyl-sn-glycerol 3-phosphate <-> PPi + CDP-diacylglycerol  (cytosol)

13. Phsophatidyl-L-serine carboxy-lyase, EC 4.1.1.65
   H+ + ps_BS -> CO2 + Phosphatidylethanolamine  (cytosol)